Metabolic pathways - Culex pipiens pallens (northern house mosquito) (part 5 of 9)
KEGG pathway cpii01100
Organism: Culex pipiens pallens (northern house mosquito) (Eukaryotes > Animals > Insects > Diptera)
Projected from a reference pathway through KEGG orthologs, so not all of it need apply to this organism.

Further reactions:
  (25R)-3alpha,7alpha,12alpha-Trihydroxy-5beta-cholestan-26-oyl-CoA <=> (25S)-3alpha,7alpha,12alpha-Trihydroxy-5beta-cholestan-26-oyl-CoA (R08734, EC 5.1.99.4). Catalysed by alpha-methylacyl-CoA racemase: Amacr (120415533).
  (25R)-3alpha,7alpha-Dihydroxy-5beta-cholestanoyl-CoA <=> (25S)-3alpha,7alpha-Dihydroxy-5beta-cholestanoyl-CoA (R08739, EC 5.1.99.4). Catalysed by alpha-methylacyl-CoA racemase: Amacr.
  Delta7-Avenasterol <=> 5-Dehydroavenasterol. Delta7-Avenasterol + 2 Ferrocytochrome b5 + Oxygen + 2 H+ <=> 5-Dehydroavenasterol + 2 Ferricytochrome b5 + 2 H2O (R07486, EC 1.14.19.20). Catalysed by Delta7-sterol 5-desaturase: 120422188, 120422197.
  Isofucosterol <=> beta-Sitosterol. Isofucosterol + NADPH + H+ <=> beta-Sitosterol + NADP+ (R07488, EC 1.3.1.-). Catalysed by Delta24-sterol reductase: 120424150.
  Episterol <=> 5-Dehydroepisterol. Episterol + 2 Ferrocytochrome b5 + Oxygen + 2 H+ <=> 5-Dehydroepisterol + 2 Ferricytochrome b5 + 2 H2O (R07491, EC 1.14.19.20). Catalysed by Delta7-sterol 5-desaturase: 120422188, 120422197.
  24-Methylenecholesterol <=> Campesterol. 24-Methylenecholesterol + NADPH + H+ <=> Campesterol + NADP+ (R07493, EC 1.3.1.-). Catalysed by Delta24-sterol reductase: 120424150.
  4,4-Dimethyl-5alpha-cholesta-8,14,24-trien-3beta-ol <=> 14-Demethyllanosterol. 14-Demethyllanosterol + NADP+ <=> 4,4-Dimethyl-5alpha-cholesta-8,14,24-trien-3beta-ol + NADPH + H+ (R05639, EC 1.3.1.70). Catalysed by Delta14-sterol reductase (lamin-B receptor): LBR (120414389).
  Zymosterol <=> 5alpha-Cholest-8-en-3beta-ol. Zymosterol + NADPH + H+ <=> 5alpha-Cholest-8-en-3beta-ol + NADP+ (R07498, EC 1.3.1.72). Catalysed by Delta24-sterol reductase: 120424150.
  Lathosterol <=> 7-Dehydrocholesterol. Lathosterol + 2 Ferrocytochrome b5 + Oxygen + 2 H+ <=> 7-Dehydrocholesterol + 2 Ferricytochrome b5 + 2 H2O (R07215, EC 1.14.19.20). Catalysed by Delta7-sterol 5-desaturase: 120422188, 120422197.
  OPC8-CoA <=> trans-2-Enoyl-OPC8-CoA. OPC8-CoA + FAD <=> trans-2-Enoyl-OPC8-CoA + FADH2 (R07888, EC 1.3.3.6). Catalysed by acyl-CoA oxidase: 120412810, Acox3, 120424707, 120432591, 120432593.
  OPC6-CoA <=> trans-2-Enoyl-OPC6-CoA. OPC6-CoA + FAD <=> trans-2-Enoyl-OPC6-CoA + FADH2 (R07892, EC 1.3.3.6). Catalysed by acyl-CoA oxidase: 120412810, Acox3, 120424707, 120432591, 120432593.
  OPC4-CoA <=> trans-2-Enoyl-OPC4-CoA. OPC4-CoA + FAD <=> trans-2-Enoyl-OPC4-CoA + FADH2 (R07896, EC 1.3.3.6). Catalysed by acyl-CoA oxidase: 120412810, Acox3, 120424707, 120432591, 120432593.
  4-Coumarate <=> p-Coumaroyl-CoA. ATP + 4-Coumarate + CoA <=> AMP + Diphosphate + p-Coumaroyl-CoA (R01616, EC 6.2.1.12). Catalysed by 4-coumarate--CoA ligase: 120413328, 120413353, 120413359, pdgy (120418240), 120420753, 120421293, 120421295, 120421818, 120422468, 120422469, 120422470, 120422471, 120422527, 120426568, 120426657, 120426658, 120427907, 120429628, 120430193.
  Pyruvate <=> Oxaloacetate. ATP + Pyruvate + HCO3- <=> ADP + Orthophosphate + Oxaloacetate (R00344, EC 6.4.1.1). Catalysed by pyruvate carboxylase: PCB (120421367).
  Citrate <=> Acetyl-CoA. ATP + Citrate + CoA <=> ADP + Orthophosphate + Acetyl-CoA + Oxaloacetate (R00352, EC 2.3.3.8). Catalysed by ATP citrate (pro-S)-lyase: 120428532, 120431973.
  2-Oxoglutarate <=> L-Glutamate. L-Glutamate + NADP+ + H2O <=> 2-Oxoglutarate + Ammonia + NADPH + H+ (R00248, EC 1.4.1.3). Catalysed by glutamate dehydrogenase (NAD(P)+): bb8 (120422590), Gdh (120425993).
  D-Erythrose 4-phosphate + Glycerone phosphate <=> Sedoheptulose 1,7-bisphosphate. Sedoheptulose 1,7-bisphosphate <=> Glycerone phosphate + D-Erythrose 4-phosphate (R01829, EC 4.1.2.13). Catalysed by fructose-bisphosphate aldolase, class I: Ald1.
  3-Methyl-2-oxobutanoic acid <=> L-Valine. L-Valine + 2-Oxoglutarate <=> 3-Methyl-2-oxobutanoic acid + L-Glutamate (R01214, EC 2.6.1.42). Catalysed by branched-chain amino acid aminotransferase: Bcat.
  (S)-3-Methyl-2-oxopentanoic acid <=> L-Isoleucine. L-Isoleucine + 2-Oxoglutarate <=> (S)-3-Methyl-2-oxopentanoic acid + L-Glutamate (R02199, EC 2.6.1.42). Catalysed by branched-chain amino acid aminotransferase: Bcat.
  Dolichyl phosphate D-mannose + [Protein]-L-serine <=> (Man)1 (Ser/Thr)1. Dolichyl phosphate D-mannose + [Protein]-L-serine <=> Dolichyl phosphate + G13027 (R07620, EC 2.4.1.109). Catalysed by dolichyl-phosphate-mannose-protein mannosyltransferase: rt (120415431).
  (GalNAc)1 (GlcNAc)1 (Man)1 (Rib-ol)2 (Xyl)1 (P)3 (Ser/Thr)1 <=> (GalNAc)1 (GlcA)1 (GlcNAc)1 (Man)1 (Rib-ol)2 (Xyl)1 (P)3 (Ser/Thr)1. G13095 + UDP-D-glucuronate <=> G13096 + UDP (R12296, EC 2.4.1.-). Catalysed by beta-1,4-glucuronyltransferase 1: 120414232, 120432001.
  D-Glycerate <=> 2-Phospho-D-glycerate. D-Glycerate + ATP <=> 2-Phospho-D-glycerate + ADP (R08572, EC 2.7.1.165). Catalysed by glycerate 2-kinase: 120420624.
  Malonyl-[acp] methyl ester <=> 3-Ketoglutaryl-[acp] methyl ester. Malonyl-[acp] methyl ester + Malonyl-[acyl-carrier protein] <=> 3-Ketoglutaryl-[acp] methyl ester + CO2 + Acyl-carrier protein (R10115, EC 2.3.1.179). Catalysed by 3-oxoacyl-[acyl-carrier-protein] synthase II: 120422046.
  Glutaryl-[acp] methyl ester <=> 3-Ketopimeloyl-[acp] methyl ester. Glutaryl-[acp] methyl ester + Malonyl-[acyl-carrier protein] <=> 3-Ketopimeloyl-[acp] methyl ester + CO2 + Acyl-carrier protein (R10119, EC 2.3.1.179). Catalysed by 3-oxoacyl-[acyl-carrier-protein] synthase II: 120422046.
  Uridine <=> alpha-D-Ribose 1-phosphate. Uridine + Orthophosphate <=> Uracil + alpha-D-Ribose 1-phosphate (R01876, EC 2.4.2.3). Catalysed by uridine phosphorylase: 120418112.
  5-Methoxy-2-methyl-3-(all-trans-polyprenyl)benzene-1,4-diol <=> 3-Demethylubiquinol. 5-Methoxy-2-methyl-3-(all-trans-polyprenyl)benzene-1,4-diol + Reduced acceptor + Oxygen <=> 3-Demethylubiquinol + Acceptor + H2O (R12067, EC 1.14.99.60). Catalysed by 3-demethoxyubiquinol 3-hydroxylase: Coq7.
  L-Cystathionine <=> L-Homocysteine. L-Cystathionine + H2O <=> L-Homocysteine + Ammonia + Pyruvate (R01286, EC 4.4.1.13). Catalysed by kynurenine---oxoglutarate transaminase / cysteine-S-conjugate beta-lyase / glutamine---phenylpyruvate transaminase: 120423163, 120429727.
  (GlcNAc)3 (Man)5 (Asn)1 <=> (GlcNAc)3 (Man)3 (Asn)1. G00013 + 2 H2O <=> G00014 + 2 alpha-D-Mannose (R05984, EC 3.2.1.114). Catalysed by alpha-mannosidase II: alpha-Man-IIa (120423830).
  (GlcNAc)3 (Man)3 (Asn)1 <=> (GlcNAc)4 (Man)3 (Asn)1. UDP-N-acetyl-D-glucosamine + G00014 <=> UDP + G00015 (R05985, EC 2.4.1.143). Catalysed by alpha-1,6-mannosyl-glycoprotein beta-1,2-N-acetylglucosaminyltransferase: Mgat2 (120426177).
  (GlcNAc)4 (Man)3 (Asn)1 <=> (GlcNAc)5 (Man)3 (Asn)1. UDP-N-acetyl-D-glucosamine + G00015 <=> UDP + G00019 (R05986, EC 2.4.1.144). Catalysed by beta-1,4-mannosyl-glycoprotein beta-1,4-N-acetylglucosaminyltransferase: 120425193.
  (GlcNAc)4 (Man)3 (Asn)1 <=> Core fucose. GDP-L-fucose + G00015 <=> GDP + Core fucose (R05988, EC 2.4.1.68). Catalysed by glycoprotein 6-alpha-L-fucosyltransferase: FucT6 (120414319).
  5-Carboxy-2-pentenoyl-CoA <=> (3S)-3-Hydroxyadipyl-CoA. 5-Carboxy-2-pentenoyl-CoA + H2O <=> (3S)-3-Hydroxyadipyl-CoA (R06942, EC 4.2.1.17). Catalysed by enoyl-CoA hydratase: Echs1; enoyl-CoA hydratase / long-chain 3-hydroxyacyl-CoA dehydrogenase: Mtpalpha.
  (3S)-3-Hydroxyadipyl-CoA <=> 3-Oxoadipyl-CoA. (3S)-3-Hydroxyadipyl-CoA + NAD+ <=> 3-Oxoadipyl-CoA + NADH + H+ (R06941, EC 1.1.1.35). Catalysed by 3-hydroxyacyl-CoA dehydrogenase: 120416727, 120416728, 128092763, 128092896.
  Coproporphyrinogen III <=> Coproporphyrin III. Coproporphyrinogen III + 3 Oxygen <=> Coproporphyrin III + 3 Hydrogen peroxide (R04178, EC 1.3.3.15). Catalysed by protoporphyrinogen/coproporphyrinogen III oxidase: Ppox.
  D-Fructose 6-phosphate <=> D-Mannose 6-phosphate. D-Mannose 6-phosphate <=> D-Fructose 6-phosphate (R00772, EC 5.3.1.8). Catalysed by mannose-6-phosphate isomerase: Mpi (120413306).
  Oxaloacetate <=> L-Aspartate. L-Aspartate + 2-Oxoglutarate <=> Oxaloacetate + L-Glutamate (R00355, EC 2.6.1.1). Catalysed by aspartate aminotransferase, cytoplasmic: Got1; aspartate aminotransferase, mitochondrial: Got2.
  Pyruvate <=> L-Alanine. L-Alanine + 2-Oxoglutarate <=> Pyruvate + L-Glutamate (R00258, EC 2.6.1.2). Catalysed by alanine transaminase: 120430775.
  Glycine <=> 5-Aminolevulinate. Succinyl-CoA + Glycine <=> 5-Aminolevulinate + CoA + CO2 (R00830, EC 2.3.1.37). Catalysed by 5-aminolevulinate synthase: Alas (120414813).
  7,8-Dihydroneopterin 3'-triphosphate <=> 6-Carboxy-5,6,7,8-tetrahydropterin. 7,8-Dihydroneopterin 3'-triphosphate + H2O <=> 6-Carboxy-5,6,7,8-tetrahydropterin + Acetaldehyde + Triphosphate (R09959, EC 4.1.2.50). Catalysed by 6-pyruvoyltetrahydropterin/6-carboxytetrahydropterin synthase: purple.
  Acetate <=> Acetyl-CoA. ATP + Acetate + CoA <=> AMP + Diphosphate + Acetyl-CoA (R00235, EC 6.2.1.1). Catalysed by acetyl-CoA synthetase: AcCoAS (120420652).
  L-Gulonate <=> L-Gulono-1,4-lactone. L-Gulono-1,4-lactone + H2O <=> L-Gulonate (R02933, EC 3.1.1.17). Catalysed by gluconolactonase: 120421116, 120429900, 120429901.
  2-Oxo-3-hydroxy-4-phosphobutanoate <=> O-Phospho-4-hydroxy-L-threonine. O-Phospho-4-hydroxy-L-threonine + 2-Oxoglutarate <=> 2-Oxo-3-hydroxy-4-phosphobutanoate + L-Glutamate (R05085, EC 2.6.1.52). Catalysed by phosphoserine aminotransferase: 120424234.
  Pyridoxine phosphate <=> Pyridoxal phosphate. Pyridoxine phosphate + Oxygen <=> Hydrogen peroxide + Pyridoxal phosphate (R00278, EC 1.4.3.5). Catalysed by pyridoxamine 5'-phosphate oxidase: 120422104.
  Thiamin monophosphate <=> Thiamine. Thiamin monophosphate + H2O <=> Thiamine + Orthophosphate (R02135, EC 3.1.3.1, 3.1.3.2). Catalysed by alkaline phosphatase: 120416357, 120420907, 120427625, 120432498, 120432580, 120432651, 120432652, 120432654, 120432656; low molecular weight phosphotyrosine protein phosphatase: 120424254, 120425066, 120425067, 120425069.
  Thiamine <=> Thiamin diphosphate. ATP + Thiamine <=> AMP + Thiamin diphosphate (R00619, EC 2.7.6.2). Catalysed by thiamine pyrophosphokinase: 120430394.
  L-Tryptophan <=> Tryptamine. L-Tryptophan <=> Tryptamine + CO2 (R00685, EC 4.1.1.105, 4.1.1.28). Catalysed by aromatic-L-amino-acid/L-tryptophan decarboxylase: 120415536.
  17alpha-Hydroxypregnenolone <=> 17alpha-Hydroxyprogesterone. 17alpha-Hydroxypregnenolone + NAD+ <=> 17alpha-Hydroxyprogesterone + NADH + H+ (R03327, EC 1.1.1.145, 5.3.3.1). Catalysed by 3beta-hydroxy-Delta5-steroid dehydrogenase / steroid Delta-isomerase: 120432614.
  Pregnenolone <=> Progesterone. Pregnenolone + NAD+ <=> Progesterone + NADH + H+ (R02216, EC 1.1.1.145, 5.3.3.1). Catalysed by 3beta-hydroxy-Delta5-steroid dehydrogenase / steroid Delta-isomerase: 120432614.
  [Protein]-L-serine + UDP-N-acetyl-D-galactosamine <=> Tn antigen. UDP-N-acetyl-D-galactosamine + [Protein]-L-serine <=> UDP + Tn antigen (R05907, EC 2.4.1.41). Catalysed by polypeptide N-acetylgalactosaminyltransferase: Pgant7 (120412330), Pgant1 (120413254), 120416368, 120418336, Pgant3 (120419464), 120421117, 120422237, 120422603, Pgant9 (120423698), 120423699, 120423700, 120423701, 120431659.
  Tn antigen <=> Thomsen-Friedenreich antigen. UDP-D-galactose + Tn antigen <=> UDP + Thomsen-Friedenreich antigen (R05908, EC 2.4.1.122). Catalysed by glycoprotein-N-acetylgalactosamine 3-beta-galactosyltransferase: 120422795, 120423728.
  L-Threonine <=> 2-Oxobutanoate. L-Threonine <=> 2-Oxobutanoate + Ammonia (R00996, EC 4.3.1.19). Catalysed by threonine dehydratase: 120425675, 120425682.
  L-Cystathionine <=> L-Cysteine. L-Cystathionine + H2O <=> L-Cysteine + Ammonia + 2-Oxobutanoate (R01001, EC 4.4.1.1). Catalysed by cystathionine gamma-lyase: 120418082, 120419865, 120427808.
  N-Acetyl-D-mannosamine 6-phosphate <=> N-Acetylneuraminate 9-phosphate. N-Acetylneuraminate 9-phosphate + Orthophosphate <=> N-Acetyl-D-mannosamine 6-phosphate + Phosphoenolpyruvate + H2O (R04435, EC 2.5.1.56, 2.5.1.57). Catalysed by sialic acid synthase: NANS (120415920).
  N-Acetylneuraminate <=> CMP-N-acetylneuraminate. CTP + N-Acetylneuraminate <=> Diphosphate + CMP-N-acetylneuraminate (R01117, EC 2.7.7.43). Catalysed by N-acylneuraminate/3-deoxy-D-glycero-D-galacto-nononate cytidylyltransferase: Csas (120417068).
  L-Tyrosine <=> Tyramine. L-Tyrosine <=> Tyramine + CO2 (R00736, EC 4.1.1.28). Catalysed by aromatic-L-amino-acid/L-tryptophan decarboxylase: 120415536.
  (2R)-3-Sulfolactate <=> 3-Sulfopyruvate. (2R)-3-Sulfolactate + NAD+ <=> 3-Sulfopyruvate + NADH + H+ (R07136, EC 1.1.1.37). Catalysed by malate dehydrogenase: Mdh1; malate dehydrogenase: Mdh2.
  N-Acetylornithine <=> L-Ornithine. N-Acetylornithine + H2O <=> Acetate + L-Ornithine (R00669, EC 3.5.1.14). Catalysed by aminoacylase: 120421076, 120426017, 120426018, 120426019.
  L-Aspartate <=> beta-Alanine. L-Aspartate <=> beta-Alanine + CO2 (R00489, EC 4.1.1.11, 4.1.1.15). Catalysed by glutamate decarboxylase: Gad1; sulfinoalanine decarboxylase / aspartate 1-decarboxylase: 120412797, 120426304, black (120428296).
  Acetoacetate <=> (R)-3-Hydroxybutanoate. (R)-3-Hydroxybutanoate + NAD+ <=> Acetoacetate + NADH + H+ (R01361, EC 1.1.1.30). Catalysed by 3-hydroxybutyrate dehydrogenase: 120412766, 120414530, sro (120424110).
  L-Serine <=> Pyruvate. L-Serine <=> Pyruvate + Ammonia (R00220, EC 4.3.1.19). Catalysed by threonine dehydratase: 120425675, 120425682.
  Spermine <=> 3-Aminopropanal. Spermine + Oxygen + H2O <=> Spermidine + 3-Aminopropanal + Hydrogen peroxide (R09076, EC 1.5.3.16). Catalysed by spermine oxidase: 120416536, 120417607, 120417608, 120423255, 120431509.
  3-Aminopropanal <=> beta-Alanine. 3-Aminopropanal + NAD+ + H2O <=> beta-Alanine + NADH + H+ (R00904, EC 1.2.1.3, 1.2.1.5). Catalysed by aldehyde dehydrogenase (NAD+): Aldh-III, 120418640, 120427860, Aldh; aldehyde dehydrogenase (NAD(P)+): 120417471; aldehyde dehydrogenase family 7 member A1: Aldh7A1.
  N-Acetyl-alpha-D-galactosamine 1-phosphate <=> UDP-N-acetyl-D-galactosamine. UTP + N-Acetyl-alpha-D-galactosamine 1-phosphate <=> Diphosphate + UDP-N-acetyl-D-galactosamine (R10183, EC 2.7.7.83). Catalysed by UDP-N-acetylglucosamine/UDP-N-acetylgalactosamine diphosphorylase: mmy.
  Glycerone <=> Glycerone phosphate. ATP + Glycerone <=> ADP + Glycerone phosphate (R01011, EC 2.7.1.29). Catalysed by triose/dihydroxyacetone kinase / FAD-AMP lyase (cyclizing): 120412634, 120422699.
  (S)-Malate <=> Pyruvate + CO2. (S)-Malate + NADP+ <=> Pyruvate + CO2 + NADPH + H+ (R00216, EC 1.1.1.40). Catalysed by malate dehydrogenase (oxaloacetate-decarboxylating)(NADP+): Men-b (120423344), 120423353, Men (120424516).
  Sulfate <=> Adenylyl sulfate. ATP + Sulfate <=> Diphosphate + Adenylyl sulfate (R00529, EC 2.7.7.4). Catalysed by 3'-phosphoadenosine 5'-phosphosulfate synthase: Papss (120419325).
  Adenylyl sulfate <=> 3'-Phosphoadenylyl sulfate. ATP + Adenylyl sulfate <=> ADP + 3'-Phosphoadenylyl sulfate (R00509, EC 2.7.1.25). Catalysed by 3'-phosphoadenosine 5'-phosphosulfate synthase: Papss.
  2,5-Dioxopentanoate <=> 2-Oxoglutarate. 2,5-Dioxopentanoate + NADP+ + H2O <=> 2-Oxoglutarate + NADPH + H+ (R00264, EC 1.2.1.3). Catalysed by aldehyde dehydrogenase (NAD+): Aldh-III, 120418640, 120427860, Aldh.
  Phenylpyruvate <=> L-Phenylalanine. L-Phenylalanine + 2-Oxoglutarate <=> Phenylpyruvate + L-Glutamate (R00694, EC 2.6.1.1). Catalysed by aspartate aminotransferase, cytoplasmic: Got1; aspartate aminotransferase, mitochondrial: Got2.
  L-Glutamate 5-semialdehyde <=> L-Glutamate. L-Glutamate 5-semialdehyde + NADP+ + H2O <=> L-Glutamate + NADPH + H+ (R13148, EC 1.2.1.88). Catalysed by 1-pyrroline-5-carboxylate dehydrogenase: P5CDh1 (120427285).
  Sarcosine <=> Glycine. Sarcosine + Tetrahydrofolate + Electron-transferring flavoprotein <=> Glycine + 5,10-Methylenetetrahydrofolate + Reduced electron-transferring flavoprotein (R00611, EC 1.5.8.3). Catalysed by sarcosine dehydrogenase: Sardh (120420098).
  D-Mannose 6-phosphate <=> 3-Deoxy-D-glycero-D-galacto-non-2-ulopyranosonate 9-phosphate. Phosphoenolpyruvate + D-Mannose 6-phosphate + H2O <=> 3-Deoxy-D-glycero-D-galacto-non-2-ulopyranosonate 9-phosphate + Orthophosphate (R11439, EC 2.5.1.132). Catalysed by sialic acid synthase: NANS.
  3-Deoxy-D-glycero-D-galacto-non-2-ulopyranosonate <=> CMP-3-deoxy-D-glycero-D-galacto-non-2-ulopyranosonate. CTP + 3-Deoxy-D-glycero-D-galacto-non-2-ulopyranosonate <=> Diphosphate + CMP-3-deoxy-D-glycero-D-galacto-non-2-ulopyranosonate (R11441, EC 2.7.7.92). Catalysed by N-acylneuraminate/3-deoxy-D-glycero-D-galacto-nononate cytidylyltransferase: Csas.
  UDP-glucuronate <=> UDP-D-xylose. UDP-glucuronate <=> UDP-D-xylose + CO2 (R01384, EC 4.1.1.35). Catalysed by UDP-glucuronate decarboxylase: Uxs (120426824).
  myo-Inositol <=> D-Glucuronate. myo-Inositol + Oxygen <=> D-Glucuronate + H2O (R01184, EC 1.13.99.1). Catalysed by inositol oxygenase: 120427918.
  N-Acetyl-D-glucosamine <=> N-Acetyl-D-glucosamine 6-phosphate. ATP + N-Acetyl-D-glucosamine <=> ADP + N-Acetyl-D-glucosamine 6-phosphate (R01201, EC 2.7.1.59). Catalysed by N-acetylglucosamine kinase: 120429015.
  N-Acylsphingosine <=> Glucosylceramide. UDP-glucose + N-Acylsphingosine <=> UDP + Glucosylceramide (R01497, EC 2.4.1.80). Catalysed by ceramide glucosyltransferase: GlcT (120422213).
  Betaine aldehyde <=> Betaine. Betaine aldehyde + NAD+ + H2O <=> Betaine + NADH + 2 H+ (R02565, EC 1.2.1.8). Catalysed by aldehyde dehydrogenase family 7 member A1: Aldh7A1.
  Betaine aldehyde <=> Betaine. Betaine aldehyde + NADP+ + H2O <=> Betaine + NADPH + 2 H+ (R02566, EC 1.2.1.8). Catalysed by aldehyde dehydrogenase family 7 member A1: Aldh7A1.
  Lactosylceramide <=> Globotriaosylceramide. UDP-D-galactose + Lactosylceramide <=> UDP + Globotriaosylceramide (R05960, EC 2.4.1.228). Catalysed by lactosylceramide 4-alpha-galactosyltransferase: 120425038, 120425084, 120425089, 120425090, 120429786, 120432453.
  Hexadecanoic acid <=> Palmitoyl-CoA. ATP + Hexadecanoic acid + CoA <=> AMP + Palmitoyl-CoA + Diphosphate (R01280, EC 6.2.1.3). Catalysed by long-chain-fatty-acid---CoA ligase: Acsl (120417055), 120423486; long-chain-fatty-acid---CoA ligase: bgm (120414556).
  Ubiquinone + NADH + H+ => Ubiquinol + NAD+. Ubiquinone + NADH + H+ + 4 H+ <=> Ubiquinol + NAD+ + 4 H+ (R11945, EC 7.1.1.2). Catalysed by NADH-ubiquinone oxidoreductase chain 1: ND1 (10200339); NADH-ubiquinone oxidoreductase chain 2: ND2 (10200340); NADH-ubiquinone oxidoreductase chain 3: ND3 (10200333), 120418467; NADH-ubiquinone oxidoreductase chain 4: ND4 (10200335); NADH-ubiquinone oxidoreductase chain 4L: ND4L (10200336); NADH-ubiquinone oxidoreductase chain 5: ND5 (10200334); NADH-ubiquinone oxidoreductase chain 6: ND6 (10200337); NADH dehydrogenase (ubiquinone) Fe-S protein 1: ND-75 (120430880); NADH dehydrogenase (ubiquinone) Fe-S protein 2: ND-49 (120415062); NADH dehydrogenase (ubiquinone) Fe-S protein 3: ND-30 (120413438); NADH dehydrogenase (ubiquinone) Fe-S protein 7: 120429571; NADH dehydrogenase (ubiquinone) Fe-S protein 8: ND-23 (120423855); NADH dehydrogenase (ubiquinone) flavoprotein 1: ND-51 (120428097); NADH dehydrogenase (ubiquinone) flavoprotein 2: ND-24 (120428957).
  Ubiquinone + Succinate <=> Ubiquinol + Fumarate (R13223, EC 1.3.5.1). Catalysed by succinate dehydrogenase (ubiquinone) flavoprotein subunit: 120424290; succinate dehydrogenase (ubiquinone) iron-sulfur subunit: SdhB.
  D-Ribose 5-phosphate <=> 5-Phospho-alpha-D-ribose 1-diphosphate. ATP + D-Ribose 5-phosphate <=> AMP + 5-Phospho-alpha-D-ribose 1-diphosphate (R01049, EC 2.7.6.1). Catalysed by ribose-phosphate pyrophosphokinase: Prps (120419963).
  (Glc)3 (GlcNAc)2 (Man)9 (PP-Dol)1 + Protein asparagine <=> Dolichyl diphosphate + (Glc)3 (GlcNAc)2 (Man)9 (Asn)1. Protein asparagine + G00008 <=> Dolichyl diphosphate + G00009 (R05976, EC 2.4.99.18). Catalysed by dolichyl-diphosphooligosaccharide---protein glycosyltransferase subunit 4: 120430640; dolichyl-diphosphooligosaccharide---protein glycosyltransferase: Stt3A (120414519); dolichyl-diphosphooligosaccharide---protein glycosyltransferase subunit 1 (ribophorin I): 120422788; dolichyl-diphosphooligosaccharide---protein glycosyltransferase subunit 2 (ribophorin II): OstDelta (120417809); dolichyl-diphosphooligosaccharide---protein glycosyltransferase subunit DAD1/OST2: Dad1 (120423108); dolichyl-diphosphooligosaccharide---protein glycosyltransferase subunit DDOST/WBP1: Ost48 (120414526).
  ADP + Orthophosphate <=> ATP + H2O. ATP + H2O <=> ADP + Orthophosphate (R00086, EC 3.6.1.15). Catalysed by nucleoside-triphosphatase: 120413233.
  Malonyl-[acyl-carrier protein] + Hexadecanoyl-[acp] <=> 3-Oxostearoyl-[acp]. Hexadecanoyl-[acp] + Malonyl-[acyl-carrier protein] <=> 3-Oxostearoyl-[acp] + Acyl-carrier protein + CO2 (R07762, EC 2.3.1.179, 2.3.1.199). Catalysed by 3-oxoacyl-[acyl-carrier-protein] synthase II: 120422046; elongation of very long chain fatty acids protein 6: Baldspot (120424487).
  Tetradecanoyl-[acp] <=> Tetradecanoic acid. Tetradecanoyl-[acp] + H2O <=> Acyl-carrier protein + Tetradecanoic acid (R08159, EC 3.1.2.14). Catalysed by fatty acid synthase, animal type: FASN3, FASN1, 120429905, 120429917.
  Hexadecanoyl-[acp] <=> Hexadecanoic acid. Hexadecanoyl-[acp] + H2O <=> Acyl-carrier protein + Hexadecanoic acid (R01706, EC 2.3.1.85). Catalysed by fatty acid synthase, animal type: FASN3, FASN1, 120429905, 120429917.
  Hexadecanoic acid <=> Palmitoyl-CoA. Palmitoyl-CoA + H2O <=> CoA + Hexadecanoic acid (R01274, EC 3.1.2.22). Catalysed by palmitoyl-protein thioesterase: Ppt2 (120416875), Ppt1 (120417102).
  Palmitoyl-CoA + Retinol <=> CoA + Retinyl palmitate (R02367, EC 2.3.1.76). Catalysed by diacylglycerol O-acyltransferase 1: mdy.
  Retinol <=> Retinal. Retinol + NAD+ <=> Retinal + NADH + H+ (R02124, EC 1.1.1.1, 1.1.1.105). Catalysed by S-(hydroxymethyl)glutathione dehydrogenase / alcohol dehydrogenase: Fdh (120416657); all-trans-retinol dehydrogenase (NAD+): 120415478, Ldsdh1 (120421420), 120423210, 120425339.
  Links Retinol and Retinyl ester. Acyl-CoA + Retinol <=> CoA + Retinyl ester (R02366, EC 2.3.1.76). Catalysed by diacylglycerol O-acyltransferase 1: mdy.
  11-cis-Retinol <=> 11-cis-Retinyl palmitate. Palmitoyl-CoA + 11-cis-Retinol <=> CoA + 11-cis-Retinyl palmitate (R08381, EC 2.3.1.76). Catalysed by diacylglycerol O-acyltransferase 1: mdy.
  Retinol <=> Retinal. Retinol + NADP+ <=> Retinal + NADPH + H+ (R08379, EC 1.1.1.300). Catalysed by dehydrogenase/reductase SDR family member 4: Dhrs4 (120426340); retinol dehydrogenase 12: 120419755, 120419777, 120425468; retinol dehydrogenase 13: 120418894.
  CoA <=> Acyl-carrier protein. CoA + Apo-[acyl-carrier protein] <=> Adenosine 3',5'-bisphosphate + Acyl-carrier protein (R01625, EC 2.7.8.-). Catalysed by 4'-phosphopantetheinyl transferase: 120428819.
  Malonyl-CoA <=> Very-long-chain 3-oxoacyl-CoA. Very-long-chain acyl-CoA + Malonyl-CoA <=> Very-long-chain 3-oxoacyl-CoA + CO2 + CoA (R10825, EC 2.3.1.199). Catalysed by elongation of very long chain fatty acids protein 6: Baldspot; elongation of very long chain fatty acids protein 1: 120418799; elongation of very long chain fatty acids protein 4: 120415344, 120415397, 120418798, bond (120421298), 120423367, 120424481, 120427103, 120428400, 120431895; elongation of very long chain fatty acids protein 7: 120412768, 120418800, 120420316, 120420428, sit (120421294), 120423379, 120429045, 120429624, Elovl7 (120429627), 120430351.
  Acetoacetyl-CoA <=> Acetoacetate. Succinyl-CoA + Acetoacetate <=> Succinate + Acetoacetyl-CoA (R00410, EC 2.8.3.5). Catalysed by 3-oxoacid CoA-transferase: SCOT (120420566).
  Episterol <=> 5,7,24(28)-Ergostatrienol. Episterol + 2 Ferrocytochrome b5 + Oxygen + 2 H+ <=> 5,7,24(28)-Ergostatrienol + 2 Ferricytochrome b5 + 2 H2O (R07505). Catalysed by Delta7-sterol 5-desaturase: 120422188, 120422197.
  24-Methylenecholesterol <=> 24-epi-Campesterol. 24-Methylenecholesterol + NADPH + H+ <=> 24-epi-Campesterol + NADP+ (R11096, EC 1.3.1.-). Catalysed by Delta24-sterol reductase: 120424150.
  Carnosine <=> beta-Alanyl-N(pi)-methyl-L-histidine. S-Adenosyl-L-methionine + Carnosine <=> S-Adenosyl-L-homocysteine + beta-Alanyl-N(pi)-methyl-L-histidine (R02144, EC 2.1.1.22). Catalysed by carnosine N-methyltransferase: 120419413.
  beta-Alanine <=> Carnosine. Carnosine + H2O <=> beta-Alanine + L-Histidine (R01166, EC 3.4.13.18). Catalysed by cytosolic nonspecific dipeptidase: 120419737, 120426984.
  3-Oxopropanoate <=> beta-Alanine. beta-Alanine + 2-Oxoglutarate <=> 3-Oxopropanoate + L-Glutamate (R00908, EC 2.6.1.19). Catalysed by 4-aminobutyrate aminotransferase / (S)-3-amino-2-methylpropionate transaminase: Gabat.
  Methylmalonate <=> (R)-Methylmalonyl-CoA. Methylmalonate + CoA + ATP <=> (R)-Methylmalonyl-CoA + AMP + Diphosphate (R03383, EC 6.2.1.-). Catalysed by malonyl-CoA/methylmalonyl-CoA synthetase: Acsf3 (128092894).
  Propanoyl-CoA <=> 2-Methylacetoacetyl-CoA. Propanoyl-CoA + Acetyl-CoA <=> CoA + 2-Methylacetoacetyl-CoA (R00927, EC 2.3.1.16). Catalysed by acetyl-CoA acyltransferase 2: yip2; acetyl-CoA acyltransferase: Mtpbeta.
  L-Glutamate <=> L-Glutamine. L-Glutamine + H2O <=> L-Glutamate + Ammonia (R00256, EC 3.5.1.2, 6.3.5.5). Catalysed by glutaminase: GLS (120414463); carbamoyl-phosphate synthase / aspartate carbamoyltransferase / dihydroorotase: rudimentary.
  2-Oxoglutaramate <=> 2-Oxoglutarate. 2-Oxoglutaramate + H2O <=> 2-Oxoglutarate + Ammonia (R00269, EC 3.5.1.3). Catalysed by omega-amidase: 120422144, 120422145, 120422146, 120422147, 120422148.
  2-Oxoglutarate <=> L-Glutamate. 2 L-Glutamate + NAD+ <=> L-Glutamine + 2-Oxoglutarate + NADH + H+ (R00093, EC 1.4.1.14). Catalysed by glutamate synthase (NADH): 120430753.
  L-Glutamate <=> (S)-1-Pyrroline-5-carboxylate. (S)-1-Pyrroline-5-carboxylate + NAD+ + 2 H2O <=> L-Glutamate + NADH + H+ (R00707, EC 1.2.1.88). Catalysed by 1-pyrroline-5-carboxylate dehydrogenase: P5CDh1.
  2-Oxoglutarate <=> L-Glutamate. L-Glutamate + NAD+ + H2O <=> 2-Oxoglutarate + Ammonia + NADH + H+ (R00243, EC 1.4.1.3). Catalysed by glutamate dehydrogenase (NAD(P)+): bb8, Gdh.
  Glycine + 2-Oxoglutarate <=> Glyoxylate + L-Glutamate. Glycine + H2O + Oxygen <=> Glyoxylate + Ammonia + Hydrogen peroxide (R00366, EC 1.4.3.3). Catalysed by D-amino-acid oxidase: 120423370, 120423371.
  Glyoxylate <=> Glycolate. Glycolate + NADP+ <=> Glyoxylate + NADPH + H+ (R00465, EC 1.1.1.79). Catalysed by glyoxylate/hydroxypyruvate reductase: 120427017, 120430190, 120430191.
  (4R)-4-Hydroxy-2-oxoglutarate <=> L-erythro-4-Hydroxyglutamate. L-erythro-4-Hydroxyglutamate + 2-Oxoglutarate <=> (4R)-4-Hydroxy-2-oxoglutarate + L-Glutamate (R05052, EC 2.6.1.1). Catalysed by aspartate aminotransferase, cytoplasmic: Got1; aspartate aminotransferase, mitochondrial: Got2.
  L-erythro-4-Hydroxyglutamate <=> L-1-Pyrroline-3-hydroxy-5-carboxylate. L-1-Pyrroline-3-hydroxy-5-carboxylate + NAD+ + 2 H2O <=> L-erythro-4-Hydroxyglutamate + NADH + H+ (R04444, EC 1.2.1.88). Catalysed by 1-pyrroline-5-carboxylate dehydrogenase: P5CDh1.
  L-erythro-4-Hydroxyglutamate <=> L-1-Pyrroline-3-hydroxy-5-carboxylate. L-1-Pyrroline-3-hydroxy-5-carboxylate + NADP+ + 2 H2O <=> L-erythro-4-Hydroxyglutamate + NADPH + H+ (R04445, EC 1.2.1.88). Catalysed by 1-pyrroline-5-carboxylate dehydrogenase: P5CDh1.
  L-erythro-4-Hydroxyglutamate <=> L-4-Hydroxyglutamate semialdehyde. L-erythro-4-Hydroxyglutamate + NADH + H+ <=> L-4-Hydroxyglutamate semialdehyde + NAD+ + H2O (R05051, EC 1.2.1.88). Catalysed by 1-pyrroline-5-carboxylate dehydrogenase: P5CDh1.
  L-Serine + Glyoxylate <=> Glycine + Hydroxypyruvate. L-Serine + Pyruvate <=> Hydroxypyruvate + L-Alanine (R00585, EC 2.6.1.51). Catalysed by alanine-glyoxylate transaminase / serine-glyoxylate transaminase / serine-pyruvate transaminase: 120424624, 120424682, 120429746.
  Pyridoxine <=> Pyridoxine phosphate. ATP + Pyridoxine <=> ADP + Pyridoxine phosphate (R01909, EC 2.7.1.35). Catalysed by pyridoxine kinase: 120413424.
  Hydroxypyruvate <=> 2-Hydroxy-3-oxopropanoate (R01394, EC 5.3.1.22). Catalysed by hydroxypyruvate isomerase: Gip (120427262).
  Glycine <=> L-2-Amino-3-oxobutanoic acid. Acetyl-CoA + Glycine <=> CoA + L-2-Amino-3-oxobutanoic acid (R00371, EC 2.3.1.29). Catalysed by glycine C-acetyltransferase: Gcat (120428755).
  Glycine <=> L-Threonine. L-Threonine <=> Glycine + Acetaldehyde (R00751, EC 4.1.2.48). Catalysed by threonine aldolase: 120428668.
  L-Threonine <=> L-2-Amino-3-oxobutanoic acid. L-Threonine + NAD+ <=> L-2-Amino-3-oxobutanoic acid + NADH + H+ (R01465, EC 1.1.1.103). Catalysed by threonine 3-dehydrogenase: Tdh (120416832).
  D-Aspartate <=> Oxaloacetate. D-Aspartate + H2O + Oxygen <=> Oxaloacetate + Ammonia + Hydrogen peroxide (R00359, EC 1.4.3.1). Catalysed by D-aspartate oxidase: Daao1 (120421549).
  Acetate <=> Acetyl adenylate. ATP + Acetate <=> Diphosphate + Acetyl adenylate (R00316, EC 6.2.1.1). Catalysed by acetyl-CoA synthetase: AcCoAS.
  Acetyl adenylate <=> Acetyl-CoA. Acetyl adenylate + CoA <=> AMP + Acetyl-CoA (R00236, EC 6.2.1.1). Catalysed by acetyl-CoA synthetase: AcCoAS.
  Acetaldehyde <=> Acetate. Acetaldehyde + NAD+ + H2O <=> Acetate + NADH + H+ (R00710, EC 1.2.1.3). Catalysed by aldehyde dehydrogenase (NAD+): Aldh-III, 120418640, 120427860, Aldh; aldehyde dehydrogenase family 7 member A1: Aldh7A1.
  Acetaldehyde <=> Acetate. Acetaldehyde + NADP+ + H2O <=> Acetate + NADPH + H+ (R00711, EC 1.2.1.5). Catalysed by aldehyde dehydrogenase (NAD(P)+): 120417471.
  Acetyl phosphate <=> Acetate. Acetyl phosphate + H2O <=> Acetate + Orthophosphate (R00317, EC 3.6.1.7). Catalysed by acylphosphatase: 120413666, 120422986.
  Pyruvate <=> Acetyl-CoA. Pyruvate + CoA + NAD+ <=> Acetyl-CoA + CO2 + NADH + H+ (R00209, EC 1.2.1.104). Catalysed by pyruvate dehydrogenase E1 component subunit alpha: 120424465, 120428308; pyruvate dehydrogenase E1 component subunit beta: Pdhb (120426912); dihydrolipoyl dehydrogenase: 120416989; pyruvate dehydrogenase E2 component (dihydrolipoyllysine-residue acetyltransferase): muc (120413135).
  Pyruvate <=> (S)-Lactate. (S)-Lactate + NAD+ <=> Pyruvate + NADH + H+ (R00703, EC 1.1.1.27). Catalysed by L-lactate dehydrogenase: 120412615.
  Pyruvate <=> L-Cysteine. L-Cysteine + H2O <=> Hydrogen sulfide + Pyruvate + Ammonia (R00782, EC 4.4.1.1, 4.4.1.13). Catalysed by kynurenine---oxoglutarate transaminase / cysteine-S-conjugate beta-lyase / glutamine---phenylpyruvate transaminase: 120423163, 120429727; cystathionine gamma-lyase: 120418082, 120419865, 120427808.
  L-Cystine <=> Thiocysteine. L-Cystine + H2O <=> Pyruvate + Ammonia + Thiocysteine (R02408, EC 4.4.1.1, 4.4.1.13). Catalysed by kynurenine---oxoglutarate transaminase / cysteine-S-conjugate beta-lyase / glutamine---phenylpyruvate transaminase: 120423163, 120429727; cystathionine gamma-lyase: 120418082, 120419865, 120427808.
